Keratan sulfate degradation in Homo sapiens
Subsystem of blankName (saracardoso/Metabolic_Models), a genome-scale metabolic model of Homo sapiens. It holds 76 reactions and 13 genes.

1. MAR07373, EC 3.2.1.51
   H2O + keratan sulfate I => 6-deoxy-L-galactose + keratan sulfate I, degradation product 1  (extracellular)
   Genes: FUCA2 or FUCA1
   MetaNetX MNXR99685

2. MAR07375, EC 3.2.1.51
   H2O + keratan sulfate I => 6-deoxy-L-galactose + keratan sulfate I, degradation product 1  (lysosome)
   Genes: FUCA2 or FUCA1
   MetaNetX MNXR99685

3. MAR07376, EC 3.5.1.26
   H2O + keratan sulfate I, degradation product 1 => [protein]-L-asparagine + keratan sulfate I, degradation product 2  (lysosome)
   Genes: AGA
   MetaNetX MNXR100044

4. MAR07377, EC 3.2.1.96
   H2O + keratan sulfate I, degradation product 2 => keratan sulfate I, degradation product 3 + N-acetylglucosamine  (lysosome)
   Genes: ENGASE
   MetaNetX MNXR97921

5. MAR07378, EC 3.1.6.4, 3.2.1.18, 3.2.1.23, 3.4.16.5
   H2O + keratan sulfate I, degradation product 3 => keratan sulfate I, degradation product 4 + N-acetylneuraminate  (lysosome)
   Genes: CTSA and GALNS and GLB1 and NEU1
   MetaNetX MNXR104386

6. MAR07379, EC 3.1.6.4, 3.2.1.18, 3.2.1.23, 3.4.16.5
   H2O + keratan sulfate I, degradation product 4 => H+ + keratan sulfate I, degradation product 5 + sulfate  (lysosome)
   Genes: CTSA and GALNS and GLB1 and NEU1
   MetaNetX MNXR104209

7. MAR07380, EC 3.1.6.4, 3.2.1.18, 3.2.1.23, 3.4.16.5
   2 H2O + keratan sulfate I, degradation product 5 => 2 galactose + keratan sulfate I, degradation product 6  (lysosome)
   Genes: CTSA and GALNS and GLB1 and NEU1
   MetaNetX MNXR99946

8. MAR07381, EC 3.1.6.14
   H2O + keratan sulfate I, degradation product 6 => H+ + keratan sulfate I, degradation product 7 + sulfate  (lysosome)
   Genes: GNS
   MetaNetX MNXR104210

9. MAR07383, EC 3.2.1.52
   2 H2O + keratan sulfate I, degradation product 7 => keratan sulfate I, degradation product 8 + 2 N-acetylglucosamine  (lysosome)
   Genes: HEXB or HEXD or HEXA
   MetaNetX MNXR101809

10. MAR07384, EC 3.1.6.4, 3.2.1.18, 3.2.1.23, 3.4.16.5
   H2O + keratan sulfate I, degradation product 8 => galactose + keratan sulfate I, degradation product 9  (lysosome)
   Genes: CTSA and GALNS and GLB1 and NEU1
   MetaNetX MNXR99947

11. MAR07385, EC 3.1.6.14
   H2O + keratan sulfate I, degradation product 9 => H+ + keratan sulfate I, degradation product 10 + sulfate  (lysosome)
   Genes: GNS
   MetaNetX MNXR104211

12. MAR07386, EC 3.2.1.52
   H2O + keratan sulfate I, degradation product 10 => keratan sulfate I, degradation product 11 + N-acetylglucosamine  (lysosome)
   Genes: HEXB or HEXD or HEXA
   MetaNetX MNXR101810

13. MAR07388, EC 3.1.6.4, 3.2.1.18, 3.2.1.23, 3.4.16.5
   H2O + keratan sulfate I, degradation product 11 => galactose + keratan sulfate I, degradation product 12  (lysosome)
   Genes: CTSA and GALNS and GLB1 and NEU1
   MetaNetX MNXR99948

14. MAR07389, EC 3.1.6.14
   H2O + keratan sulfate I, degradation product 12 => H+ + keratan sulfate I, degradation product 13 + sulfate  (lysosome)
   Genes: GNS
   MetaNetX MNXR104212

15. MAR07390, EC 3.2.1.52
   H2O + keratan sulfate I, degradation product 13 => keratan sulfate I, degradation product 14 + N-acetylglucosamine  (lysosome)
   Genes: HEXB or HEXD or HEXA
   MetaNetX MNXR101811

16. MAR07392, EC 3.1.6.4, 3.2.1.18, 3.2.1.23, 3.4.16.5
   H2O + keratan sulfate I, degradation product 14 => galactose + keratan sulfate I, degradation product 15  (lysosome)
   Genes: CTSA and GALNS and GLB1 and NEU1
   MetaNetX MNXR99949

17. MAR07393, EC 3.1.6.14
   H2O + keratan sulfate I, degradation product 15 => H+ + keratan sulfate I, degradation product 16 + sulfate  (lysosome)
   Genes: GNS
   MetaNetX MNXR104213

18. MAR07394, EC 3.2.1.52
   H2O + keratan sulfate I, degradation product 16 => keratan sulfate I, degradation product 17 + N-acetylglucosamine  (lysosome)
   Genes: HEXB or HEXD or HEXA
   MetaNetX MNXR101812

19. MAR07396, EC 3.1.6.4, 3.2.1.18, 3.2.1.23, 3.4.16.5
   H2O + keratan sulfate I, degradation product 17 => galactose + keratan sulfate I, degradation product 18  (lysosome)
   Genes: CTSA and GALNS and GLB1 and NEU1
   MetaNetX MNXR99950

20. MAR07397, EC 3.1.6.14
   H2O + keratan sulfate I, degradation product 18 => H+ + keratan sulfate I, degradation product 19 + sulfate  (lysosome)
   Genes: GNS
   MetaNetX MNXR104214

21. MAR07399, EC 3.2.1.52
   H2O + keratan sulfate I, degradation product 19 => keratan sulfate I, degradation product 20 + N-acetylglucosamine  (lysosome)
   Genes: HEXB or HEXD or HEXA
   MetaNetX MNXR101813

22. MAR07400, EC 3.1.6.4, 3.2.1.18, 3.2.1.23, 3.4.16.5
   H2O + keratan sulfate I, degradation product 20 => galactose + keratan sulfate I, degradation product 21  (lysosome)
   Genes: CTSA and GALNS and GLB1 and NEU1
   MetaNetX MNXR99951

23. MAR07401, EC 3.1.6.14
   H2O + keratan sulfate I, degradation product 21 => H+ + keratan sulfate I, degradation product 22 + sulfate  (lysosome)
   Genes: GNS
   MetaNetX MNXR104215

24. MAR07402, EC 3.2.1.52
   H2O + keratan sulfate I, degradation product 22 => keratan sulfate I, degradation product 23 + N-acetylglucosamine  (lysosome)
   Genes: HEXB or HEXD or HEXA
   MetaNetX MNXR101814

25. MAR07404, EC 3.1.6.4, 3.2.1.18, 3.2.1.23, 3.4.16.5
   H2O + keratan sulfate I, degradation product 23 => galactose + keratan sulfate I, degradation product 24  (lysosome)
   Genes: CTSA and GALNS and GLB1 and NEU1
   MetaNetX MNXR99952

26. MAR07405, EC 3.1.6.14
   H2O + keratan sulfate I, degradation product 24 => H+ + keratan sulfate I, degradation product 25 + sulfate  (lysosome)
   Genes: GNS
   MetaNetX MNXR104216

27. MAR07406, EC 3.2.1.52
   H2O + keratan sulfate I, degradation product 25 => keratan sulfate I, degradation product 26 + N-acetylglucosamine  (lysosome)
   Genes: HEXB or HEXD or HEXA
   MetaNetX MNXR101815

28. MAR07408, EC 3.1.6.4, 3.2.1.18, 3.2.1.23, 3.4.16.5
   H2O + keratan sulfate I, degradation product 26 => galactose + keratan sulfate I, degradation product 27  (lysosome)
   Genes: CTSA and GALNS and GLB1 and NEU1
   MetaNetX MNXR99934

29. MAR07409, EC 3.1.6.14
   H2O + keratan sulfate I, degradation product 27 => H+ + keratan sulfate I, degradation product 28 + sulfate  (lysosome)
   Genes: GNS
   MetaNetX MNXR104217

30. MAR07410, EC 3.2.1.52
   H2O + keratan sulfate I, degradation product 28 => keratan sulfate I, degradation product 29 + N-acetylglucosamine  (lysosome)
   Genes: HEXB or HEXD or HEXA
   MetaNetX MNXR101816

31. MAR07412, EC 3.1.6.4, 3.2.1.18, 3.2.1.23, 3.4.16.5
   H2O + keratan sulfate I, degradation product 29 => galactose + keratan sulfate I, degradation product 30  (lysosome)
   Genes: CTSA and GALNS and GLB1 and NEU1
   MetaNetX MNXR99935

32. MAR07413, EC 3.1.6.14
   H2O + keratan sulfate I, degradation product 30 => H+ + keratan sulfate I, degradation product 31 + sulfate  (lysosome)
   Genes: GNS
   MetaNetX MNXR104218

33. MAR07414, EC 3.2.1.52
   H2O + keratan sulfate I, degradation product 31 => keratan sulfate I, degradation product 32 + N-acetylglucosamine  (lysosome)
   Genes: HEXB or HEXD or HEXA
   MetaNetX MNXR101817

34. MAR07416, EC 3.1.6.4, 3.2.1.18, 3.2.1.23, 3.4.16.5
   H2O + keratan sulfate I, degradation product 32 => galactose + keratan sulfate I, degradation product 33  (lysosome)
   Genes: CTSA and GALNS and GLB1 and NEU1
   MetaNetX MNXR99936

35. MAR07417, EC 3.1.6.14
   H2O + keratan sulfate I, degradation product 33 => H+ + keratan sulfate I, degradation product 34 + sulfate  (lysosome)
   Genes: GNS
   MetaNetX MNXR104220

36. MAR07419, EC 3.2.1.52
   H2O + keratan sulfate I, degradation product 34 => keratan sulfate I, degradation product 35 + N-acetylglucosamine  (lysosome)
   Genes: HEXB or HEXD or HEXA
   MetaNetX MNXR101818

37. MAR07420, EC 3.1.6.4, 3.2.1.18, 3.2.1.23, 3.4.16.5
   H2O + keratan sulfate I, degradation product 35 => galactose + keratan sulfate I, degradation product 36  (lysosome)
   Genes: CTSA and GALNS and GLB1 and NEU1
   MetaNetX MNXR99937

38. MAR07421, EC 3.1.6.14
   H2O + keratan sulfate I, degradation product 36 => H+ + keratan sulfate I, degradation product 37 + sulfate  (lysosome)
   Genes: GNS
   MetaNetX MNXR104221

39. MAR07422, EC 3.2.1.52
   H2O + keratan sulfate I, degradation product 37 => keratan sulfate I, degradation product 38 + N-acetylglucosamine  (lysosome)
   Genes: HEXB or HEXD or HEXA
   MetaNetX MNXR101820

40. MAR07424, EC 3.1.6.4, 3.2.1.18, 3.2.1.23, 3.4.16.5
   H2O + keratan sulfate I, degradation product 38 => galactose + keratan sulfate I, degradation product 39  (lysosome)
   Genes: CTSA and GALNS and GLB1 and NEU1
   MetaNetX MNXR99938

41. MAR07425, EC 3.2.1.52
   H2O + keratan sulfate I, degradation product 39 => keratan sulfate I, degradation product 40 + N-acetylglucosamine  (lysosome)
   Genes: HEXB or HEXD or HEXA
   MetaNetX MNXR101821

42. MAR07426, EC 3.1.6.4, 3.2.1.18, 3.2.1.23, 3.4.16.5
   H2O + keratan sulfate I, degradation product 40 => galactose + keratan sulfate I, degradation product 41  (lysosome)
   Genes: CTSA and GALNS and GLB1 and NEU1
   MetaNetX MNXR99939

43. MAR07427, EC 3.2.1.52
   H2O + keratan sulfate I, degradation product 41 => (alpha-D-mannosyl)2-beta-D-mannosyl-N-acetylglucosamine + N-acetylglucosamine  (lysosome)
   Genes: HEXB or HEXD or HEXA
   MetaNetX MNXR101822

44. MAR07423, EC 3.2.1.52
   2 H2O + keratan sulfate I, degradation product 36 => H+ + keratan sulfate I, degradation product 38 + N-acetylglucosamine + sulfate  (lysosome)
   Genes: HEXB or HEXD or HEXA
   MetaNetX MNXR101845

45. MAR07418, EC 3.2.1.52
   2 H2O + keratan sulfate I, degradation product 33 => H+ + keratan sulfate I, degradation product 35 + N-acetylglucosamine + sulfate  (lysosome)
   Genes: HEXB or HEXD or HEXA
   MetaNetX MNXR101844

46. MAR07415, EC 3.2.1.52
   2 H2O + keratan sulfate I, degradation product 30 => H+ + keratan sulfate I, degradation product 32 + N-acetylglucosamine + sulfate  (lysosome)
   Genes: HEXB or HEXD or HEXA
   MetaNetX MNXR101843

47. MAR07411, EC 3.2.1.52
   2 H2O + keratan sulfate I, degradation product 27 => H+ + keratan sulfate I, degradation product 29 + N-acetylglucosamine + sulfate  (lysosome)
   Genes: HEXB or HEXD or HEXA
   MetaNetX MNXR101842

48. MAR07407, EC 3.2.1.52
   2 H2O + keratan sulfate I, degradation product 24 => H+ + keratan sulfate I, degradation product 26 + N-acetylglucosamine + sulfate  (lysosome)
   Genes: HEXB or HEXD or HEXA
   MetaNetX MNXR101841

49. MAR07403, EC 3.2.1.52
   2 H2O + keratan sulfate I, degradation product 21 => H+ + keratan sulfate I, degradation product 23 + N-acetylglucosamine + sulfate  (lysosome)
   Genes: HEXB or HEXD or HEXA
   MetaNetX MNXR101840

50. MAR07398, EC 3.2.1.52
   2 H2O + keratan sulfate I, degradation product 18 => H+ + keratan sulfate I, degradation product 20 + N-acetylglucosamine + sulfate  (lysosome)
   Genes: HEXB or HEXD or HEXA
   MetaNetX MNXR101839

51. MAR07395, EC 3.2.1.52
   2 H2O + keratan sulfate I, degradation product 15 => H+ + keratan sulfate I, degradation product 17 + N-acetylglucosamine + sulfate  (lysosome)
   Genes: HEXB or HEXD or HEXA
   MetaNetX MNXR101838

52. MAR07391, EC 3.2.1.52
   2 H2O + keratan sulfate I, degradation product 12 => H+ + keratan sulfate I, degradation product 14 + N-acetylglucosamine + sulfate  (lysosome)
   Genes: HEXB or HEXD or HEXA
   MetaNetX MNXR101837

53. MAR07387, EC 3.2.1.52
   2 H2O + keratan sulfate I, degradation product 9 => H+ + keratan sulfate I, degradation product 11 + N-acetylglucosamine + sulfate  (lysosome)
   Genes: HEXB or HEXD or HEXA
   MetaNetX MNXR101836

54. MAR07382, EC 3.2.1.52
   3 H2O + keratan sulfate I, degradation product 6 => H+ + keratan sulfate I, degradation product 8 + 2 N-acetylglucosamine + sulfate  (lysosome)
   Genes: HEXB or HEXD or HEXA
   MetaNetX MNXR101857

55. MAR07455, EC 3.1.6.4, 3.2.1.18, 3.2.1.23, 3.4.16.5
   H2O + keratan sulfate II (core 2-linked) => keratan sulfate II (core 2-linked), degradation product 1 + N-acetylneuraminate  (lysosome)
   Genes: CTSA and GALNS and GLB1 and NEU1
   MetaNetX MNXR104387

56. MAR07456, EC 3.1.6.4, 3.2.1.18, 3.2.1.23, 3.4.16.5
   H2O + keratan sulfate II (core 2-linked), degradation product 1 => H+ + keratan sulfate II (core 2-linked), degradation product 2 + sulfate  (lysosome)
   Genes: CTSA and GALNS and GLB1 and NEU1
   MetaNetX MNXR104222

57. MAR07457, EC 3.1.6.4, 3.2.1.18, 3.2.1.23, 3.4.16.5
   2 H2O + keratan sulfate II (core 2-linked), degradation product 2 => 2 galactose + keratan sulfate II (core 2-linked), degradation product 3  (lysosome)
   Genes: CTSA and GALNS and GLB1 and NEU1
   MetaNetX MNXR99940

58. MAR07458, EC 3.1.6.14
   H2O + keratan sulfate II (core 2-linked), degradation product 3 => H+ + keratan sulfate II (core 2-linked), degradation product 4 + sulfate  (lysosome)
   Genes: GNS
   MetaNetX MNXR104223

59. MAR07460, EC 3.2.1.52
   H2O + keratan sulfate II (core 2-linked), degradation product 4 => keratan sulfate II (core 2-linked), degradation product 5 + N-acetylglucosamine  (lysosome)
   Genes: HEXB or HEXD or HEXA
   MetaNetX MNXR101823

60. MAR07461, EC 3.1.6.4, 3.2.1.18, 3.2.1.23, 3.4.16.5
   H2O + keratan sulfate II (core 2-linked), degradation product 5 => galactose + keratan sulfate II (core 2-linked), degradation product 6  (lysosome)
   Genes: CTSA and GALNS and GLB1 and NEU1
   MetaNetX MNXR99941

61. MAR07462, EC 3.2.1.52
   2 H2O + keratan sulfate II (core 2-linked), degradation product 6 => H+ + keratan sulfate II (core 2-linked), degradation product 8 + N-acetylglucosamine + sulfate  (lysosome)
   Genes: HEXB or HEXD or HEXA
   MetaNetX MNXR101848

62. MAR07465, EC 3.1.6.4, 3.2.1.18, 3.2.1.23, 3.4.16.5
   H2O + keratan sulfate II (core 2-linked), degradation product 8 => galactose + keratan sulfate II (core 2-linked), degradation product 9  (lysosome)
   Genes: CTSA and GALNS and GLB1 and NEU1
   MetaNetX MNXR99942

63. MAR07466, EC 3.2.1.52
   H2O + keratan sulfate II (core 2-linked), degradation product 9 => F1alpha + N-acetylglucosamine  (lysosome)
   Genes: HEXB or HEXD or HEXA
   MetaNetX MNXR101825

64. MAR07467, EC 3.1.6.4, 3.2.1.18, 3.2.1.23, 3.4.16.5
   F1alpha + H2O => core 6 + galactose  (lysosome)
   Genes: CTSA and GALNS and GLB1 and NEU1
   MetaNetX MNXR99943

65. MAR07468
   core 6 + H2O => N-acetylglucosamine + Tn-antigen  (lysosome)
   MetaNetX MNXR101903

66. MAR07469, EC 3.2.1.49
   H+ + Tn-antigen + UDP => [protein]-L-serine + UDP-N-acetyl-D-galactosamine  (lysosome)
   Genes: NAGA
   MetaNetX MNXR100001

67. N-Acetylgalactosaminidase, Alpha- (MAR01524), EC 3.2.1.49
   H+ + Tn-antigen + UDP => UDP-N-acetyl-D-galactosamine + Protein-Linked Serine Or Threonine Residue (O-Glycosylation Site)  (lysosome)
   Genes: NAGA
   Evidence: PMID 2174888, 2551294
   MetaNetX MNXR100001

68. MAR07463, EC 3.1.6.14
   H2O + keratan sulfate II (core 2-linked), degradation product 6 => H+ + keratan sulfate II (core 2-linked), degradation product 7 + sulfate  (lysosome)
   Genes: GNS
   MetaNetX MNXR104224

69. MAR07464, EC 3.2.1.52
   H2O + keratan sulfate II (core 2-linked), degradation product 7 => keratan sulfate II (core 2-linked), degradation product 8 + N-acetylglucosamine  (lysosome)
   Genes: HEXB or HEXD or HEXA
   MetaNetX MNXR101824

70. MAR07459, EC 3.2.1.52
   2 H2O + keratan sulfate II (core 2-linked), degradation product 3 => H+ + keratan sulfate II (core 2-linked), degradation product 5 + N-acetylglucosamine + sulfate  (lysosome)
   Genes: HEXB or HEXD or HEXA
   MetaNetX MNXR101847

71. MAR07484, EC 3.1.6.4, 3.2.1.18, 3.2.1.23, 3.4.16.5
   H2O + keratan sulfate II (core 4-linked) => keratan sulfate II (core 4-linked), degradation product 1 + N-acetylneuraminate  (lysosome)
   Genes: CTSA and GALNS and GLB1 and NEU1
   MetaNetX MNXR104388

72. MAR07485, EC 3.1.6.4, 3.2.1.18, 3.2.1.23, 3.4.16.5
   H2O + keratan sulfate II (core 4-linked), degradation product 1 => H+ + keratan sulfate II (core 4-linked), degradation product 2 + sulfate  (lysosome)
   Genes: CTSA and GALNS and GLB1 and NEU1
   MetaNetX MNXR104225

73. MAR07486, EC 3.1.6.4, 3.2.1.18, 3.2.1.23, 3.4.16.5
   2 H2O + keratan sulfate II (core 4-linked), degradation product 2 => 2 galactose + keratan sulfate II (core 4-linked), degradation product 3  (lysosome)
   Genes: CTSA and GALNS and GLB1 and NEU1
   MetaNetX MNXR99945

74. MAR07487, EC 3.1.6.14
   H2O + keratan sulfate II (core 4-linked), degradation product 3 => H+ + keratan sulfate II (core 4-linked), degradation product 4 + sulfate  (lysosome)
   Genes: GNS
   MetaNetX MNXR104226

75. MAR07489, EC 3.2.1.52
   2 H2O + keratan sulfate II (core 4-linked), degradation product 4 => keratan sulfate II (core 2-linked), degradation product 5 + 2 N-acetylglucosamine  (lysosome)
   Genes: HEXB or HEXD or HEXA
   MetaNetX MNXR101826

76. MAR07488, EC 3.2.1.52
   3 H2O + keratan sulfate II (core 4-linked), degradation product 3 => H+ + keratan sulfate II (core 2-linked), degradation product 5 + 2 N-acetylglucosamine + sulfate  (lysosome)
   Genes: HEXB or HEXD or HEXA
   MetaNetX MNXR101849